AGORA2 Streptococcus agalactiae CCUG 37742: Heme synthesis
Organism: Streptococcus agalactiae CCUG 37742
7 reactions and 1 gene.

- Fe2+ + Protoporphyrin -> 2 H+ + Protoheme in the cytosol. Ferrochelatase, Cytosol, no gene assigned. MetaNetX MNXR70157.
- L-Glutamate 1-semialdehyde <-> 5-Amino-4-oxopentanoate in the cytosol. glutamate-1-semialdehyde aminotransferase (EC 5.4.3.8), no gene assigned. MetaNetX MNXR2422.
- 2 5-Amino-4-oxopentanoate -> 2 H2O + H+ + Porphobilinogen in the cytosol. Porphobilinogen Synthase (EC 4.2.1.24), no gene assigned. Rhea 24067; KEGG R00036; MetaNetX MNXR103095.
- H2O + 4 Porphobilinogen -> Hydroxymethylbilane + 4 Ammonium in the cytosol. Hydroxymethylbilane Synthase (EC 2.5.1.61, 4.3.1.8), no gene assigned. Rhea 13188; KEGG R00084; MetaNetX MNXR100658.
- Hydroxymethylbilane -> H2O + Uroporphyrinogen III in the cytosol. Uroporphyrinogen-Iii Synthase (EC 4.2.1.75), no gene assigned. KEGG R03165; MetaNetX MNXR105139.
- 4 H+ + Uroporphyrinogen III -> 4 CO2 + Coproporphyrinogen III in the cytosol. Uroporphyrinogen Decarboxylase (Uroporphyrinogen Iii) (EC 4.1.1.37), no gene assigned. KEGG R03197; MetaNetX MNXR105140.
- Coproporphyrinogen III + 2 H+ + O2 -> 2 CO2 + 2 H2O + Protoporphyrinogen IX in the cytosol. Coproporphyrinogen Oxidase (O2 Required) (EC 1.3.3.3), encoded by SAG0065_RS112810. Rhea 18260; KEGG R03220; MetaNetX MNXR96880.